One subsystem of Btheta.tcds.top5.gramNegN.cim8.manual (NoraBeier/cAAMsGEMs_of_SIHUMIx), a genome-scale metabolic model of an organism or community that the file does not name: 5 reactions and 5 genes.
The model file names no subsystems; reactions are grouped by the subsystem or pathway that their identifiers have in BiGG, VMH, KEGG or MetaCyc, so a group may be only a fragment of its pathway.

reaction | equation | compartment | EC | gene rule | PMID
ABG4t2 | 4-aminobenzoate-glutamate [extracellular space] + H+ [extracellular space] => 4-aminobenzoate-glutamate [cytosol] + H+ [cytosol] | several | - | lcl_CP040530_1_prot_QMW87784_1_3475 | -
GALt2_3 | Beta D-Galactose [extracellular space] + H+ [extracellular space] => Beta D-Galactose [cytosol] + H+ [cytosol] | several | - | - | -
NAt6 | H+ [extracellular space] + Sodium [extracellular space] => H+ [cytosol] + Sodium [cytosol] | several | - | lcl_CP040530_1_prot_QMW85251_1_703 or lcl_CP040530_1_prot_QMW87727_1_3409 or lcl_CP040530_1_prot_QMW88096_1_3815 | -
D sorbitol transport in via proton symport | H+ [extracellular space] + D-Sorbitol [extracellular space] => H+ [cytosol] + D-Sorbitol [cytosol] | several | - | - | -
Major Facilitator(MFS) TCDB:2.A.1.14.6 | Sodium [extracellular space] + Phosphate [extracellular space] => Sodium [cytosol] + Phosphate [cytosol] | several | - | lcl_CP040530_1_prot_QMW84974_1_406 | -

Genes: lcl_CP040530_1_prot_QMW87784_1_3475, lcl_CP040530_1_prot_QMW85251_1_703, lcl_CP040530_1_prot_QMW87727_1_3409, lcl_CP040530_1_prot_QMW88096_1_3815, lcl_CP040530_1_prot_QMW84974_1_406

Subsystem: Secondary transporters